One subsystem of AGORA2 Ruminococcaceae nov ERR1022449, a genome-scale metabolic model of Ruminococcaceae nov ERR1022449, version 2.01: 7 reactions and 9 genes.

1. aconitase (half-reaction A, Citrate hydro-lyase), EC 4.2.1.3
   Citrate <=> cis-Aconitate + H2O  (cytosol)
   Genes: ERR1022449.contigs.RAST.CDS.387 and unknown gene
   MetaNetX MNXR443

2. aconitase (half-reaction B, Isocitrate hydro-lyase), EC 4.2.1.3
   cis-Aconitate + H2O <=> Isocitrate  (cytosol)
   Genes: unknown gene and ERR1022449.contigs.RAST.CDS.387
   MetaNetX MNXR30609

3. fumarate reductase, EC 1.3.99.1
   2-Demethylmenaquinol 8 + Fumarate => 2-Demethylmenaquinone 8 + Succinate  (cytosol)
   MetaNetX MNXR69006

4. fumarate reductase, EC 1.3.99.1
   Fumarate + Ubiquinol-8 => Ubiquinone-8 + Succinate  (cytosol)

5. Fumarase, EC 4.2.1.2
   Fumarate + H2O <=> L-malate  (cytosol)
   Genes: ERR1022449.contigs.RAST.CDS.1056 or ERR1022449.contigs.RAST.CDS.1065
   Rhea 12463; KEGG R01082; MetaNetX MNXR99705

6. Oxaloacetate synthase, reversible, EC 2.3.3.1, 2.3.3.3, 4.1.3.7
   Citrate + CoA + H+ <=> Acetyl-CoA + H2O + Oxaloacetate  (cytosol)
   Genes: ERR1022449.contigs.RAST.CDS.1814 or ERR1022449.contigs.RAST.CDS.2626
   MetaNetX MNXR1298

7. 2-oxoglutarate synthase (rev), EC 1.2.7.3
   CO2 + Reduced ferredoxin + Succinyl-CoA <=> 2-Oxoglutarate + CoA + Oxidized ferredoxin + H+  (cytosol)
   Genes: ERR1022449.contigs.RAST.CDS.100 or ERR1022449.contigs.RAST.CDS.102 or ERR1022449.contigs.RAST.CDS.101 or ERR1022449.contigs.RAST.CDS.99
   MetaNetX MNXR84838

Genes: ERR1022449.contigs.RAST.CDS.387, ERR1022449.contigs.RAST.CDS.1056, ERR1022449.contigs.RAST.CDS.1065, ERR1022449.contigs.RAST.CDS.1814, ERR1022449.contigs.RAST.CDS.2626, ERR1022449.contigs.RAST.CDS.100, ERR1022449.contigs.RAST.CDS.102, ERR1022449.contigs.RAST.CDS.101, ERR1022449.contigs.RAST.CDS.99

Subsystem: Citric acid cycle